2702.441 (emmamglass/bacterialvaginosis_interactions): Metabolism of xenobiotics by cytochrome P450
Organism: Gardnerella vaginalis
20 reactions and 2 genes.
The model file names no subsystems; reactions are grouped by the subsystem or pathway that their identifiers have in BiGG, VMH, KEGG or MetaCyc, so a group may be only a fragment of its pathway.
The model names genes by KEGG entries, such as gvg:HMPREF0421_20841. These are probably homologs, not this organism's own genes.

- Chloral hydrate + NADH + H+ ⇌ Trichloroethanol + H2O + NAD in the cytosol. Trichloroethanol:NAD+ oxidoreductase (EC 1.1.1.1), encoded by gvg:HMPREF0421_20841.
- 2,3-Epoxyaflatoxin B1 + GSH ⇌ Aflatoxin B1exo-8,9-epoxide-GSH in the cytosol. glutathione-S-transferase (EC 2.5.1.18), encoded by abs:AZOBR_p1130155.
- 2,2-Dichlorooxirane + GSH ⇌ 2-(S-Glutathionyl)acetyl chloride + H+ + Cl- in the cytosol. 1,1-Dichloroethylene-Epoxide:Glutathione S-(Chloroepoxyethyl)Transferase [2-(S-Glutathionyl)Acetyl-Chloride-Forming] (EC 2.5.1.18), encoded by abs:AZOBR_p1130155.
- TCE + GSH ⇌ DCVG + H+ + Cl- in the cytosol. Trichloroethene:Glutathione S-(1,2-Dichlorovinyl)Transferase (EC 2.5.1.18), encoded by abs:AZOBR_p1130155.
- GSH + 2-(S-Glutathionyl)acetyl chloride ⇌ 2-(S-Glutathionyl)acetyl glutathione + H+ + Cl- in the cytosol. 2-(S-Glutathionyl)Acetyl-Chloride:Glutathione 2-(S-Glutathionyl)Acetyltransferase (EC 2.5.1.18), encoded by abs:AZOBR_p1130155.
- Chloroacetyl chloride + GSH ⇌ S-(2-Chloroacetyl)glutathione + H+ + Cl- in the cytosol. Chloroacetyl-Chloride:Glutathione S-Chloroacetyltransferase (EC 2.5.1.18), encoded by abs:AZOBR_p1130155.
- 1-Nitronaphthalene-5,6-oxide + GSH ⇌ 1-Nitro-5-hydroxy-6-glutathionyl-5,6-dihydronaphthalene in the cytosol. 1-Nitro-5-Hydroxy-6-Glutathionyl-5,6-Dihydronaphthalene Glutathione-Lyase (Epoxide-Forming) (EC 2.5.1.18), encoded by abs:AZOBR_p1130155.
- 1-Nitronaphthalene-7,8-oxide + GSH ⇌ 1-Nitro-7-hydroxy-8-glutathionyl-7,8-dihydronaphthalene in the cytosol. 1-Nitro-7-Hydroxy-8-Glutathionyl-7,8-Dihydronaphthalene Glutathione-Lyase (Epoxide-Forming) (EC 2.5.1.18), encoded by abs:AZOBR_p1130155.
- Bromobenzene-2,3-oxide + GSH ⇌ 2,3-Dihydro-2-S-glutathionyl-3-hydroxy bromobenzene in the cytosol. 2,3-Dihydro-2-S-Glutathionyl-3-Hydroxy Bromobenzene Glutathione-Lyase (Epoxide-Forming) (EC 2.5.1.18), encoded by abs:AZOBR_p1130155.
- Benzo[a]pyrene-cis-7,8-dihydrodiol + GSH ⇌ 7,8-Dihydro-7-hydroxy-8-S-glutathionyl-benzo[a]pyrene + H2O in the cytosol. 7,8-dihydro-7-hydroxy-8-S-glutathionyl-benzo[a]pyrene hydrolase (EC 2.5.1.18), encoded by abs:AZOBR_p1130155.
- (1S,2R)-Naphthalene epoxide + GSH ⇌ (1S)-Hydroxy-(2S)-glutathionyl-1,2-dihydronaphthalene in the cytosol. (1S)-Hydroxy-(2S)-Glutathionyl-1,2-Dihydronaphthalene Glutathione-Lyase (Epoxide-Forming) (EC 2.5.1.18), encoded by abs:AZOBR_p1130155.
- 2,2-Dichloroacetaldehyde + GSH ⇌ S-(2,2-Dichloro-1-hydroxy)ethyl glutathione in the cytosol. S-(2,2-Dichloro-1-Hydroxy)Ethyl-Glutathione 2,2-Dichloroacetaldehyde-Lyase (Glutathione-Forming) (EC 2.5.1.18), encoded by abs:AZOBR_p1130155.
- Benzo[a]pyrene-4,5-oxide + GSH ⇌ 4,5-Dihydro-4-hydroxy-5-S-glutathionyl-benzo[a]pyrene in the cytosol. 4,5-Dihydro-4-Hydroxy-5-S-Glutathionyl-Benzo[A]Pyrene Glutathione-Lyase (Epoxide-Forming) (EC 2.5.1.18), encoded by abs:AZOBR_p1130155.
- 2-Bromoacetaldehyde + GSH ⇌ HBr + S-(Formylmethyl)glutathione + H+ in the cytosol. 2-Bromoacetaldehyde:Glutathione S-(Formylmethyl)Transferase (EC 2.5.1.18), encoded by abs:AZOBR_p1130155.
- 1,2-Dibromoethane + GSH ⇌ Glutathione episulfonium ion + H+ + 2 HBr in the cytosol. 1,2-Dibromoethane:Glutathione Ethylenetransferase (EC 2.5.1.18), encoded by abs:AZOBR_p1130155.
- GSH + (1S,2R)-Naphthalene epoxide ⇌ (1R)-Glutathionyl-(2R)-hydroxy-1,2-dihydronaphthalene in the cytosol. (1R)-Glutathionyl-(2R)-Hydroxy-1,2-Dihydronaphthalene Glutathione-Lyase (Epoxide-Forming) (EC 2.5.1.18), encoded by abs:AZOBR_p1130155.
- Bromobenzene-3,4-oxide + GSH ⇌ 3,4-Dihydro-3-hydroxy-4-S-glutathionyl bromobenzene in the cytosol. 3,4-Dihydro-3-Hydroxy-4-S-Glutathionyl Bromobenzene Glutathione-Lyase (Epoxide-Forming) (EC 2.5.1.18), encoded by abs:AZOBR_p1130155.
- GSH + 1-Nitronaphthalene-5,6-oxide ⇌ 1-Nitro-5-glutathionyl-6-hydroxy-5,6-dihydronaphthalene in the cytosol. 1-Nitro-5-Glutathionyl-6-Hydroxy-5,6-Dihydronaphthalene Glutathione-Lyase (Epoxide-Forming) (EC 2.5.1.18), encoded by abs:AZOBR_p1130155.
- (1R,2S)-Naphthalene epoxide + GSH ⇌ (1R)-Hydroxy-(2R)-glutathionyl-1,2-dihydronaphthalene in the cytosol. (1R)-Hydroxy-(2R)-Glutathionyl-1,2-Dihydronaphthalene Glutathione-Lyase (Epoxide-Forming) (EC 2.5.1.18), encoded by abs:AZOBR_p1130155.
- GSH + 1-Nitronaphthalene-7,8-oxide ⇌ 1-Nitro-7-glutathionyl-8-hydroxy-7,8-dihydronaphthalene in the cytosol. 1-Nitro-7-Glutathionyl-8-Hydroxy-7,8-Dihydronaphthalene Glutathione-Lyase (Epoxide-Forming) (EC 2.5.1.18), encoded by abs:AZOBR_p1130155.